Amino sugar and nucleotide sugar metabolism in Lactiplantibacillus plantarum
Subsystem of Lactobacillus plantarum strain DietG20.2.2_EE (Tjmoutinho/Lactobacillus), a genome-scale metabolic model of Lactiplantibacillus plantarum. It holds 15 reactions and 18 genes.
The model file names no subsystems; reactions are grouped by the subsystem or pathway that their identifiers have in BiGG, VMH, KEGG or MetaCyc, so a group may be only a fragment of its pathway.

reaction | equation | compartment | EC | gene rule | PMID
rxn01287_c: ATP:L-arabinose 1-phosphotransferase | ATP + L-Arabinose ⇌ ADP + H+ + beta-L-Arabinose 1-phosphate | cytosol | 2.7.1.46 | 1590_._615_._peg_._2665 | -
rxn02975_c: CDP-3,6-dideoxy-D-glucose 2-epimerase | CDPparatose ⇌ CDPtyvelose | cytosol | 5.1.3.10 | 1590_._615_._peg_._1233 | -
rxn01484_c: N-Acetyl-D-glucosamine-6-phosphate amidohydrolase | H2O + N-Acetyl-D-glucosamine 6-phosphate ⇌ Acetate + D-Glucosamine phosphate | cytosol | 3.5.1.25 | 1590_._615_._peg_._2877 | -
rxn00552_c: D-glucosamine-6-phosphate aminohydrolase (ketol isomerizing) | H2O + D-Glucosamine phosphate → NH3 + D-fructose-6-phosphate | cytosol | 3.5.99.6 | 1590_._615_._peg_._1371 | -
rxn01485_c: D-Glucosamine 1-phosphate 1,6-phosphomutase | D-Glucosamine1-phosphate ⇌ D-Glucosamine phosphate | cytosol | 5.4.2.10 | 1590_._615_._peg_._2690 | -
rxn01506_c: N-Acetyl-D-glucosamine 6-phosphate 2-epimerase | N-Acetyl-D-glucosamine 6-phosphate ⇌ N-Acetylmannosamine 6-phosphate | cytosol | 5.1.3.9 | 1590_._615_._peg_._2641 | -
rxn01951_c: ATP:N-acyl-D-mannosamine 6-phosphotransferase | ATP + N-Acetyl-D-mannosamine ⇌ ADP + H+ + N-Acetylmannosamine 6-phosphate | cytosol | 2.7.1.60 | 1590_._615_._peg_._1623 or 1590_._615_._peg_._2013 | -
rxn02285_c: UDP-N-acetylmuramate:NADP+ oxidoreductase | NADP + UDP-MurNAc ⇌ NADPH + H+ + UDP-N-acetylglucosamine enolpyruvate | cytosol | 1.1.1.158, 1.3.1.98 | 1590_._615_._peg_._2696 | -
rxn00461_c: Phosphoenolpyruvate:UDP-N-acetyl-D-glucosamine 1-carboxyvinyl-transferase | UDP-N-acetylglucosamine + Phosphoenolpyruvate ⇌ Phosphate + UDP-N-acetylglucosamine enolpyruvate | cytosol | 2.5.1.7 | 1590_._615_._peg_._1676 or 1590_._615_._peg_._1677 or 1590_._615_._peg_._2304 | -
rxn03638_c: Acetyl-CoA:D-glucosamine-1-phosphate N-acetyltransferase | Acetyl-CoA + D-Glucosamine1-phosphate → CoA + H+ + N-Acetyl-D-glucosamine1-phosphate | cytosol | 2.3.1.157 | 1590_._615_._peg_._1696 and 1590_._615_._peg_._1696 | -
rxn00293_c: UTP:N-acetyl-alpha-D-glucosamine-1-phosphate uridylyltransferase | UTP + N-Acetyl-D-glucosamine1-phosphate ⇌ PPi + UDP-N-acetylglucosamine | cytosol | 2.7.7.23 | (1590_._615_._peg_._1696 and 1590_._615_._peg_._1696) or 1590_._615_._peg_._1549 | -
rxn00292_c: UDP-N-acetyl-D-glucosamine 2-epimerase | H2O + UDP-N-acetylglucosamine → UDP + N-Acetyl-D-mannosamine | cytosol | 3.2.1.183, 5.1.3.14 | 1590_._615_._peg_._1233 | -
rxn00295_c: UDP-N-acetyl-D-glucosamine 4-epimerase | UDP-N-acetylglucosamine ⇌ UDP-N-acetyl-D-galactosamine | cytosol | 5.1.3.2, 5.1.3.7 | 1590_._615_._peg_._1040 or 1590_._615_._peg_._2566 or 1590_._615_._peg_._2796 | -
rxn00297_c: UDP-N-acetyl-D-glucosamine 2-epimerase | UDP-N-acetylglucosamine ⇌ UDP-N-acetyl-D-mannosamine | cytosol | 5.1.3.14 | 1590_._615_._peg_._1233 | -
rxn01455_c: ATP:D-galacturonate 1-phosphotransferase | ATP + D-Galacturonate ⇌ ADP + H+ + D-Galacturonate 1-phosphate | cytosol | 2.7.1.44 | 1590_._615_._peg_._563 | -

Genes: 1590_._615_._peg_._2665, 1590_._615_._peg_._1233, 1590_._615_._peg_._1040, 1590_._615_._peg_._2566, 1590_._615_._peg_._2796, 1590_._615_._peg_._2877, 1590_._615_._peg_._1623, 1590_._615_._peg_._2013, 1590_._615_._peg_._1371, 1590_._615_._peg_._2641, 1590_._615_._peg_._2696, 1590_._615_._peg_._1676, 1590_._615_._peg_._1677, 1590_._615_._peg_._2304, 1590_._615_._peg_._1696, 1590_._615_._peg_._563, 1590_._615_._peg_._2690, 1590_._615_._peg_._1549